One subsystem of CHCC4895 (Chrats-Melkonian/mi_cheese), a genome-scale metabolic model of an organism or community that the file does not name: 12 reactions and 9 genes.
The model file names no subsystems; reactions are grouped by the subsystem or pathway that their identifiers have in BiGG, VMH, KEGG or MetaCyc, so a group may be only a fragment of its pathway.

1. Dihydrofolate reductase
   7,8-Dihydrofolate + Nicotinamide adenine dinucleotide phosphate <=> Nicotinamide adenine dinucleotide phosphate - reduced + Folate  (cytosol)
   Genes: CHCC4895_ID_11_97

2. Glycolaldehyde dehydrogenase, EC 1.2.1.21
   Glycolaldehyde + H2O + Nicotinamide adenine dinucleotide => Glycolate + 2 H+ + Nicotinamide adenine dinucleotide - reduced  (cytosol)

3. Glycine Cleavage System, EC 2.1.2.10
   Glycine + Nicotinamide adenine dinucleotide + 5,6,7,8-Tetrahydrofolate => CO2 + 5,10-Methylenetetrahydrofolate + Nicotinamide adenine dinucleotide - reduced + Ammonium  (cytosol)
   Genes: CHCC4895_ID_37_24

4. Methylenetetrahydrofolate dehydrogenase (NADP), EC 1.5.1.5
   5,10-Methylenetetrahydrofolate + Nicotinamide adenine dinucleotide phosphate <=> 5,10-Methenyltetrahydrofolate + Nicotinamide adenine dinucleotide phosphate - reduced  (cytosol)
   Genes: CHCC4895_ID_11_66

5. Methenyltetrahydrofolate cyclohydrolase, EC 3.5.4.9
   H2O + 5,10-Methenyltetrahydrofolate <=> 10-Formyltetrahydrofolate + H+  (cytosol)
   Genes: CHCC4895_ID_11_66 or CHCC4895_ID_24_7

6. Tetrahydrofolate aminomethyltransferase, EC 2.1.2.10
   H2O + 5,10-Methenyltetrahydrofolate => 5-Formyltetrahydrofolate + H+  (cytosol)
   Genes: CHCC4895_ID_10_62

7. 5 formethyltetrahydrofolate cyclo ligase, EC 6.3.3.2
   5-Formyltetrahydrofolate + ATP => ADP + 5,10-Methenyltetrahydrofolate + Phosphate  (cytosol)
   Genes: CHCC4895_ID_12_58

8. 5,10-methylenetetrahydrofolate reductase (NADH), EC 1.5.1.20
   2 H+ + 5,10-Methylenetetrahydrofolate + Nicotinamide adenine dinucleotide - reduced => 5-Methyltetrahydrofolate + Nicotinamide adenine dinucleotide  (cytosol)
   Genes: CHCC4895_ID_24_12

9. 5,10-methylenetetrahydrofolate reductase (NADH), EC 1.5.1.20
   H+ + 5,10-Methylenetetrahydrofolate + Nicotinamide adenine dinucleotide - reduced => 5-Methyltetrahydrofolate + Nicotinamide adenine dinucleotide  (cytosol)
   Genes: CHCC4895_ID_24_12

10. 5 10 methylenetetrahydrofolatereductase  NADPH, EC 1.5.1.20
   2 H+ + 5,10-Methylenetetrahydrofolate + Nicotinamide adenine dinucleotide phosphate - reduced => 5-Methyltetrahydrofolate + Nicotinamide adenine dinucleotide phosphate  (cytosol)
   Genes: CHCC4895_ID_24_12

11. 2-amino-4-hydroxy-6-hydroxymethyldihydropteridine diphosphokinase
   ATP + 2 Amino 4 hydroxy 6 hydroxymethyl 7 8 dihydropteridine => AMP + H+ + 2 Amino 4 hydroxy 6 hydroxymethyl 7 8 dihydropteridine diphosphate C7H8N5O8P2  (cytosol)
   Genes: CHCC4895_ID_5_21

12. Dihydropteroate synthase, EC 2.5.1.15
   4-Aminobenzoate + 2 Amino 4 hydroxy 6 hydroxymethyl 7 8 dihydropteridine diphosphate C7H8N5O8P2 => Dihydropteroate + Diphosphate  (cytosol)
   Genes: CHCC4895_ID_5_24

Genes: CHCC4895_ID_11_97, CHCC4895_ID_5_24, CHCC4895_ID_12_58, CHCC4895_ID_37_24, CHCC4895_ID_5_21, CHCC4895_ID_11_66, CHCC4895_ID_24_7, CHCC4895_ID_24_12, CHCC4895_ID_10_62

Subsystem: Folate Metabolism